Tryptophan metabolism in Staphylococcus aureus Bmb9393
Subsystem of 1321369.3 (emmamglass/PATHGENN), a genome-scale metabolic model of Staphylococcus aureus Bmb9393. It holds 12 reactions and 15 genes.
The model file names no subsystems; reactions are grouped by the subsystem or pathway that their identifiers have in BiGG, VMH, KEGG or MetaCyc, so a group may be only a fragment of its pathway.
The model names genes by KEGG entries, such as saur:SABB_00100. These are probably homologs, not this organism's own genes.

reaction | equation | compartment | EC | gene rule | PMID
2-Oxoadipate Dehydrogenase Complex | 2-Oxoadipate + NAD + CoA ⇌ Glutaryl-CoA + NADH + CO2 | cytosol | 1.2.4.2, 1.8.1.4, 2.3.1.61 | saur:SABB_00100 | -
Hydorogen-peroxide:hydrogen-peroxide oxidoreductase | 2 3-Hydroxyanthranilate + 4 O2 → 2 O2- + Cinnavalininate + 2 H2O2 + 2 H+ | cytosol | 1.11.1.21, 1.11.1.6 | rsa:RSal33209_0845 or sau:SA1170 | -
Arylformamidase | N-Formylkynurenine + H2O ⇌ L-Kynurenine + Formate + H+ | cytosol | 3.5.1.9 | smu:SMU_1172c or srl:SOD_c28920 | -
Aryl-formylamine amidohydrolase | 5-Hydroxy-N-formylkynurenine + H2O ⇌ 5-Hydroxykynurenine + Formate + H+ | cytosol | 3.5.1.9 | smu:SMU_1172c or srl:SOD_c28920 | -
N-Formylanthranilate amidohydrolase | Formylanthranilate + H2O ⇌ Anthranilate + Formate + H+ | cytosol | 3.5.1.9 | smu:SMU_1172c or srl:SOD_c28920 | -
Indole Acetamide Hydrolase | Indole-3-acetamide + H2O → Indoleacetate + NH3 | cytosol | 3.5.1.4 | lagg:B0E33_10030 or suk:SAA6008_02727 or vei:Veis_0353 | -
Indole-3-acetaldehyde:NAD+ oxidoreductase | Indoleacetaldehyde + H2O + NAD ⇌ NADH + 2 H+ + Indoleacetate | cytosol | 1.2.1.3 | sau:SA1924 or sar:SAR0169 or sam:MW1861 | -
5-Hydroxyindoleacetaldehyde:NAD+ oxidoreductase | 5-Hydroxyindoleacetaldehyde + H2O + NAD ⇌ 5-Hydroxyindoleacetate + NADH + 2 H+ | cytosol | 1.2.1.3 | sau:SA1924 or sar:SAR0169 or sam:MW1861 | -
2-Aminomuconate Aminohydrolase | o-Aminomuconate + H2O → NH3 + 4-Oxalocrotonate | cytosol | 3.5.99.5 | mmai:sS8_3505 | -
Indolepyruvate Decarboxylase | Indolepyruvate + H+ ⇌ CO2 + Indoleacetaldehyde | cytosol | 4.1.1.43, 4.1.1.74 | schr:DWB92_02035 | -
2-Amino-3-carboxymuconate semialdehyde carboxy-lyase | 2-Amino-3-carboxymuconate semialdehyde + H+ → 2-Aminomuconate semialdehyde + CO2 | cytosol | 4.1.1.45 | stb:SGPB_0737 | -
Acetyl-CoA:aralkylamine N-acetyltransferase | Serotonin + Acetyl-CoA → N-Acetylserotonin + CoA + H+ | cytosol | 2.3.1.87 | dto:TOL2_C19160 | -